One subsystem of glu_ana (SBRG/MetPath), a genome-scale metabolic model of Escherichia coli str. K-12 substr. MG1655: 332 reactions and 248 genes (part 2 of 2).

172. Na+/myo-inositol symporter (periplasm)
   Myo-Inositol [periplasm] + Sodium [periplasm] → Myo-Inositol [cytosol] + Sodium [cytosol]
   Genes: yidK

173. Inosine transport in via proton symport (periplasm)
   H+ [periplasm] + Inosine [periplasm] → H+ [cytosol] + Inosine [cytosol]
   Genes: nupG

174. Inosine transport in via proton symport (periplasm)
   H+ [periplasm] + Inosine [periplasm] ⇌ H+ [cytosol] + Inosine [cytosol]
   Genes: xapB

175. Isethionate transport via ABC system (periplasm)
   ATP [cytosol] + H2O [cytosol] + Isethionic acid [periplasm] → ADP [cytosol] + H+ [cytosol] + Isethionic acid [cytosol] + Phosphate [cytosol]
   Genes: (tauA and tauB and tauC) or (ssuA and ssuB and ssuC)

176. KDO(2)-lipid IV A transport via ABC system (periplasm)
   ATP [cytosol] + H2O [cytosol] + KDO(2)-lipid IV(A) [cytosol] → ADP [cytosol] + H+ [cytosol] + Phosphate [cytosol] + KDO(2)-lipid IV(A) [periplasm]
   Genes: msbA

177. L-lactate reversible transport via proton symport (periplasm)
   H+ [periplasm] + L-Lactate [periplasm] ⇌ H+ [cytosol] + L-Lactate [cytosol]
   Genes: lldP or glcA

178. L-alanyl-D-glutamate transport in via proton symport (periplasm)
   L-alanine-D-glutamate [periplasm] + H+ [periplasm] → L-alanine-D-glutamate [cytosol] + H+ [cytosol]
   Genes: dtpA or dtpB or dtpC or dtpD

179. L-alanyl-L-glutamate transport in via proton symport (periplasm)
   L-alanine-L-glutamate [periplasm] + H+ [periplasm] → L-alanine-L-glutamate [cytosol] + H+ [cytosol]
   Genes: dtpA or dtpB or dtpC or dtpD

180. L-leucine transport via ABC system (periplasm)
   ATP [cytosol] + H2O [cytosol] + L-Leucine [periplasm] → ADP [cytosol] + H+ [cytosol] + L-Leucine [cytosol] + Phosphate [cytosol]
   Genes: (livF and livG and livH and livJ and livM) or (livF and livG and livH and livK and livM)

181. L-leucine reversible transport via proton symport (periplasm)
   H+ [periplasm] + L-Leucine [periplasm] ⇌ H+ [cytosol] + L-Leucine [cytosol]
   Genes: brnQ

182. Lipoate transport via proton symport (periplasm)
   H+ [periplasm] + Lipoate [periplasm] → H+ [cytosol] + Lipoate [cytosol]

183. L-Lyxose transport via proton symport (periplasm)
   H+ [periplasm] + L-Lyxose [periplasm] → H+ [cytosol] + L-Lyxose [cytosol]
   Genes: rhaT

184. D-Malate transport via proton symport (2 H) (periplasm)
   2 H+ [periplasm] + D-Malate [periplasm] → 2 H+ [cytosol] + D-Malate [cytosol]
   Genes: dctA

185. Maltohexaose transport via ABC system (periplasm)
   ATP [cytosol] + H2O [cytosol] + Maltohexaose [periplasm] → ADP [cytosol] + H+ [cytosol] + Maltohexaose [cytosol] + Phosphate [cytosol]
   Genes: malE and malF and malG and malK

186. Maltopentaose transport via ABC system (periplasm)
   ATP [cytosol] + H2O [cytosol] + Maltopentaose [periplasm] → ADP [cytosol] + H+ [cytosol] + Maltopentaose [cytosol] + Phosphate [cytosol]
   Genes: malE and malF and malG and malK

187. Maltotriose transport via ABC system (periplasm), EC 3.6.3
   ATP [cytosol] + H2O [cytosol] + Maltotriose [periplasm] → ADP [cytosol] + H+ [cytosol] + Maltotriose [cytosol] + Phosphate [cytosol]
   Genes: malE and malF and malG and malK

188. Maltotetraose transport via ABC system (periplasm), EC 3.6.3
   ATP [cytosol] + H2O [cytosol] + Maltotetraose [periplasm] → ADP [cytosol] + H+ [cytosol] + Maltotetraose [cytosol] + Phosphate [cytosol]
   Genes: malE and malF and malG and malK

189. Maltose transport via ABC system (periplasm), EC 3.6.3.19
   ATP [cytosol] + H2O [cytosol] + Maltose [periplasm] → ADP [cytosol] + H+ [cytosol] + Maltose [cytosol] + Phosphate [cytosol]
   Genes: malE and malF and malG and malK

190. Maltose transport via PEP:Pyr PTS (periplasm)
   Phosphoenolpyruvate [cytosol] + Maltose [periplasm] → Maltose 6'-phosphate [cytosol] + Pyruvate [cytosol]
   Genes: crr and malX and ptsH and ptsI

191. Mannose-6-phosphate transport via phosphate antiport (periplasm)
   2 Phosphate [cytosol] + D-Mannose 6-phosphate [periplasm] → D-Mannose 6-phosphate [cytosol] + 2 Phosphate [periplasm]
   Genes: uhpT

192. 2-O-alpha-mannosyl-D-glycerate transport via PEP:Pyr PTS (periplasm)
   Phosphoenolpyruvate [cytosol] + 2(alpha-D-Mannosyl)-D-glycerate [periplasm] → 2(alpha-D-Mannosyl-6-phosphate)-D-glycerate [cytosol] + Pyruvate [cytosol]
   Genes: mngA and ptsH and ptsI

193. D-mannose transport via PEP:Pyr PTS (periplasm)
   Phosphoenolpyruvate [cytosol] + D-Mannose [periplasm] → D-Mannose 6-phosphate [cytosol] + Pyruvate [cytosol]
   Genes: manX and manY and manZ and ptsH and ptsI

194. Methanol reversible transport via diffusion (periplasm)
   Methanol [periplasm] ⇌ Methanol [cytosol]
   Genes: none (spontaneous)

195. D-methionine transport via ABC system (periplasm)
   ATP [cytosol] + H2O [cytosol] + D-Methionine [periplasm] → ADP [cytosol] + H+ [cytosol] + D-Methionine [cytosol] + Phosphate [cytosol]
   Genes: metI and metN and metQ

196. L-methionine S-oxide transport via ABC system (periplasm)
   ATP [cytosol] + H2O [cytosol] + L-Methionine Sulfoxide [periplasm] → ADP [cytosol] + H+ [cytosol] + L-Methionine Sulfoxide [cytosol] + Phosphate [cytosol]

197. L-methionine R-oxide transport via ABC system (periplasm)
   ATP [cytosol] + H2O [cytosol] + L-methionine-R-sulfoxide [periplasm] → ADP [cytosol] + H+ [cytosol] + L-methionine-R-sulfoxide [cytosol] + Phosphate [cytosol]

198. L-methionine transport via ABC system (periplasm)
   ATP [cytosol] + H2O [cytosol] + L-Methionine [periplasm] → ADP [cytosol] + H+ [cytosol] + L-Methionine [cytosol] + Phosphate [cytosol]
   Genes: metI and metN and metQ

199. S-methylmethionine permease (periplasm)
   H+ [periplasm] + S-Methyl-L-methionine [periplasm] → H+ [cytosol] + S-Methyl-L-methionine [cytosol]
   Genes: mmuP

200. Mannitol transport via PEP:Pyr PTS (periplasm)
   Phosphoenolpyruvate [cytosol] + D-Mannitol [periplasm] → D-Mannitol 1-phosphate [cytosol] + Pyruvate [cytosol]
   Genes: mtlA and ptsH and ptsI

201. Manganese (Mn+2) transport in via proton symport (periplasm)
   H+ [periplasm] + Mn2+ [periplasm] → H+ [cytosol] + Mn2+ [cytosol]
   Genes: mntH

202. Methanesulfonate transport via ABC system (periplasm)
   ATP [cytosol] + H2O [cytosol] + Methanesulfonate [periplasm] → ADP [cytosol] + H+ [cytosol] + Methanesulfonate [cytosol] + Phosphate [cytosol]
   Genes: ssuA and ssuB and ssuC

203. Nicotinic acid uptake (periplasm)
   Nicotinate [periplasm] → Nicotinate [cytosol]

204. NMN permease (periplasm)
   NMN [periplasm] → NMN [cytosol]
   Genes: pnuC

205. NMN transport via NMN glycohydrolase (periplasm), EC 3.2.2.14
   H2O [cytosol] + NMN [periplasm] → H+ [cytosol] + Nicotinamide [cytosol] + Alpha-D-Ribose 5-phosphate [cytosol]

206. Orotate transport via proton symport (2 H) (periplasm)
   2 H+ [periplasm] + Orotate [periplasm] → 2 H+ [cytosol] + Orotate [cytosol]
   Genes: dctA

207. Phosphatidate transport via ABC system (n-C12:0, periplasm)
   ATP [cytosol] + H2O [cytosol] + 1,2-didodecanoyl-sn-glycerol 3-phosphate [cytosol] → ADP [cytosol] + H+ [cytosol] + Phosphate [cytosol] + 1,2-didodecanoyl-sn-glycerol 3-phosphate [periplasm]
   Genes: msbA

208. Phosphatidate transport via ABC system (n-C14:0, periplasm)
   ATP [cytosol] + H2O [cytosol] + 1,2-ditetradecanoyl-sn-glycerol 3-phosphate [cytosol] → ADP [cytosol] + H+ [cytosol] + Phosphate [cytosol] + 1,2-ditetradecanoyl-sn-glycerol 3-phosphate [periplasm]
   Genes: msbA

209. Phosphatidate transport via ABC system (n-C14:1, periplasm)
   ATP [cytosol] + H2O [cytosol] + 1,2-ditetradec-7-enoyl-sn-glycerol 3-phosphate [cytosol] → ADP [cytosol] + H+ [cytosol] + Phosphate [cytosol] + 1,2-ditetradec-7-enoyl-sn-glycerol 3-phosphate [periplasm]
   Genes: msbA

210. Phosphatidate transport via ABC system (n-C16:0, periplasm)
   ATP [cytosol] + H2O [cytosol] + 1,2-dihexadecanoyl-sn-glycerol 3-phosphate [cytosol] → ADP [cytosol] + H+ [cytosol] + Phosphate [cytosol] + 1,2-dihexadecanoyl-sn-glycerol 3-phosphate [periplasm]
   Genes: msbA

211. Phosphatidate transport via ABC system (n-C16:1, periplasm)
   ATP [cytosol] + H2O [cytosol] + 1,2-dihexadec-9-enoyl-sn-glycerol 3-phosphate [cytosol] → ADP [cytosol] + H+ [cytosol] + Phosphate [cytosol] + 1,2-dihexadec-9-enoyl-sn-glycerol 3-phosphate [periplasm]
   Genes: msbA

212. Phosphatidate transport via ABC system (n-C18:0, periplasm)
   ATP [cytosol] + H2O [cytosol] + 1,2-dioctadecanoyl-sn-glycerol 3-phosphate [cytosol] → ADP [cytosol] + H+ [cytosol] + Phosphate [cytosol] + 1,2-dioctadecanoyl-sn-glycerol 3-phosphate [periplasm]
   Genes: msbA

213. Phosphatidate transport via ABC system (n-C18:1, periplasm)
   ATP [cytosol] + H2O [cytosol] + 1,2-dioctadec-11-enoyl-sn-glycerol 3-phosphate [cytosol] → ADP [cytosol] + H+ [cytosol] + Phosphate [cytosol] + 1,2-dioctadec-11-enoyl-sn-glycerol 3-phosphate [periplasm]
   Genes: msbA

214. Phenylacetaldehyde reversible transport via proton symport (periplasm)
   H+ [periplasm] + Phenylacetaldehyde [periplasm] ⇌ H+ [cytosol] + Phenylacetaldehyde [cytosol]

215. Phosphatidylethanolamine transport via ABC system (n-C12:0, periplasm)
   ATP [cytosol] + H2O [cytosol] + Phosphatidylethanolamine (didodecanoyl, n-C12:0) [cytosol] → ADP [cytosol] + H+ [cytosol] + Phosphate [cytosol] + Phosphatidylethanolamine (didodecanoyl, n-C12:0) [periplasm]
   Genes: msbA

216. Phosphatidylethanolamine transport via ABC system (n-C14:0, periplasm)
   ATP [cytosol] + H2O [cytosol] + Phosphatidylethanolamine (ditetradecanoyl, n-C14:0) [cytosol] → ADP [cytosol] + H+ [cytosol] + Phosphate [cytosol] + Phosphatidylethanolamine (ditetradecanoyl, n-C14:0) [periplasm]
   Genes: msbA

217. Phosphatidylethanolamine transport via ABC system (n-C14:1, periplasm)
   ATP [cytosol] + H2O [cytosol] + Phosphatidylethanolamine (ditetradec-7-enoyl, n-C14:1) [cytosol] → ADP [cytosol] + H+ [cytosol] + Phosphate [cytosol] + Phosphatidylethanolamine (ditetradec-7-enoyl, n-C14:1) [periplasm]
   Genes: msbA

218. Phosphatidylethanolamine transport via ABC system (n-C16:0, periplasm)
   ATP [cytosol] + H2O [cytosol] + Phosphatidylethanolamine (dihexadecanoyl, n-C16:0) [cytosol] → ADP [cytosol] + H+ [cytosol] + Phosphate [cytosol] + Phosphatidylethanolamine (dihexadecanoyl, n-C16:0) [periplasm]
   Genes: msbA

219. Phosphatidylethanolamine transport via ABC system (n-C16:1, periplasm)
   ATP [cytosol] + H2O [cytosol] + Phosphatidylethanolamine (dihexadec-9enoyl, n-C16:1) [cytosol] → ADP [cytosol] + H+ [cytosol] + Phosphate [cytosol] + Phosphatidylethanolamine (dihexadec-9enoyl, n-C16:1) [periplasm]
   Genes: msbA

220. Phosphatidylethanolamine transport via ABC system (n-C18:0, periplasm)
   ATP [cytosol] + H2O [cytosol] + Phosphatidylethanolamine (dioctadecanoyl, n-C18:0) [cytosol] → ADP [cytosol] + H+ [cytosol] + Phosphate [cytosol] + Phosphatidylethanolamine (dioctadecanoyl, n-C18:0) [periplasm]
   Genes: msbA

221. Phosphatidylethanolamine transport via ABC system (n-C18:1, periplasm)
   ATP [cytosol] + H2O [cytosol] + Phosphatidylethanolamine (dioctadec-11-enoyl, n-C18:1) [cytosol] → ADP [cytosol] + H+ [cytosol] + Phosphate [cytosol] + Phosphatidylethanolamine (dioctadec-11-enoyl, n-C18:1) [periplasm]
   Genes: msbA

222. Phosphatidylglycerol transport via ABC system (n-C12:0, periplasm)
   ATP [cytosol] + H2O [cytosol] + Phosphatidylglycerol (didodecanoyl, n-C12:0) [cytosol] → ADP [cytosol] + H+ [cytosol] + Phosphate [cytosol] + Phosphatidylglycerol (didodecanoyl, n-C12:0) [periplasm]
   Genes: msbA

223. Phosphatidylglycerol transport via ABC system (n-C14:0, periplasm)
   ATP [cytosol] + H2O [cytosol] + Phosphatidylglycerol (ditetradecanoyl, n-C14:0) [cytosol] → ADP [cytosol] + H+ [cytosol] + Phosphate [cytosol] + Phosphatidylglycerol (ditetradecanoyl, n-C14:0) [periplasm]
   Genes: msbA

224. Phosphatidylglycerol transport via ABC system (n-C14:1, periplasm)
   ATP [cytosol] + H2O [cytosol] + Phosphatidylglycerol (ditetradec-7-enoyl, n-C14:1) [cytosol] → ADP [cytosol] + H+ [cytosol] + Phosphate [cytosol] + Phosphatidylglycerol (ditetradec-7-enoyl, n-C14:1) [periplasm]
   Genes: msbA

225. Phosphatidylglycerol transport via ABC system (n-C16:0, periplasm)
   ATP [cytosol] + H2O [cytosol] + Phosphatidylglycerol (dihexadecanoyl, n-C16:0) [cytosol] → ADP [cytosol] + H+ [cytosol] + Phosphate [cytosol] + Phosphatidylglycerol (dihexadecanoyl, n-C16:0) [periplasm]
   Genes: msbA

226. Phosphatidylglycerol transport via ABC system (n-C16:1, periplasm)
   ATP [cytosol] + H2O [cytosol] + Phosphatidylglycerol (dihexadec-9-enoyl, n-C16:1) [cytosol] → ADP [cytosol] + H+ [cytosol] + Phosphate [cytosol] + Phosphatidylglycerol (dihexadec-9-enoyl, n-C16:1) [periplasm]
   Genes: msbA

227. Phosphatidylglycerol transport via ABC system (n-C18:0, periplasm)
   ATP [cytosol] + H2O [cytosol] + Phosphatidylglycerol (dioctadecanoyl, n-C18:0) [cytosol] → ADP [cytosol] + H+ [cytosol] + Phosphate [cytosol] + Phosphatidylglycerol (dioctadecanoyl, n-C18:0) [periplasm]
   Genes: msbA

228. Phosphatidylglycerol transport via ABC system (n-C18:1, periplasm)
   ATP [cytosol] + H2O [cytosol] + Phosphatidylglycerol (dioctadec-11-enoyl, n-C18:1) [cytosol] → ADP [cytosol] + H+ [cytosol] + Phosphate [cytosol] + Phosphatidylglycerol (dioctadec-11-enoyl, n-C18:1) [periplasm]
   Genes: msbA

229. Phosphatidylglycerophosphate transport via ABC system (n-C12:0, periplasm)
   ATP [cytosol] + H2O [cytosol] + Phosphatidylglycerophosphate (didodecanoyl, n-C12:0) [cytosol] → ADP [cytosol] + H+ [cytosol] + Phosphate [cytosol] + Phosphatidylglycerophosphate (didodecanoyl, n-C12:0) [periplasm]
   Genes: msbA

230. Phosphatidylglycerophosphate transport via ABC system (n-C14:0, periplasm)
   ATP [cytosol] + H2O [cytosol] + Phosphatidylglycerophosphate (ditetradecanoyl, n-C14:0) [cytosol] → ADP [cytosol] + H+ [cytosol] + Phosphate [cytosol] + Phosphatidylglycerophosphate (ditetradecanoyl, n-C14:0) [periplasm]
   Genes: msbA

231. Phosphatidylglycerophosphate transport via ABC system (n-C14:1, periplasm)
   ATP [cytosol] + H2O [cytosol] + Phosphatidylglycerophosphate (ditetradec-7-enoyl, n-C14:1) [cytosol] → ADP [cytosol] + H+ [cytosol] + Phosphate [cytosol] + Phosphatidylglycerophosphate (ditetradec-7-enoyl, n-C14:1) [periplasm]
   Genes: msbA

232. Phosphatidylglycerophosphate transport via ABC system (n-C16:0, periplasm)
   ATP [cytosol] + H2O [cytosol] + Phosphatidylglycerophosphate (dihexadecanoyl, n-C16:0) [cytosol] → ADP [cytosol] + H+ [cytosol] + Phosphate [cytosol] + Phosphatidylglycerophosphate (dihexadecanoyl, n-C16:0) [periplasm]
   Genes: msbA

233. Phosphatidylglycerophosphate transport via ABC system (n-C16:1, periplasm)
   ATP [cytosol] + H2O [cytosol] + Phosphatidylglycerophosphate (dihexadec-9-enoyl, n-C16:1) [cytosol] → ADP [cytosol] + H+ [cytosol] + Phosphate [cytosol] + Phosphatidylglycerophosphate (dihexadec-9-enoyl, n-C16:1) [periplasm]
   Genes: msbA

234. Phosphatidylglycerophosphate transport via ABC system (n-C18:0, periplasm)
   ATP [cytosol] + H2O [cytosol] + Phosphatidylglycerophosphate (dioctadecanoyl, n-C18:0) [cytosol] → ADP [cytosol] + H+ [cytosol] + Phosphate [cytosol] + Phosphatidylglycerophosphate (dioctadecanoyl, n-C18:0) [periplasm]
   Genes: msbA

235. Phosphatidylglycerophosphate transport via ABC system (n-C18:1, periplasm)
   ATP [cytosol] + H2O [cytosol] + Phosphatidylglycerophosphate (dioctadec-11-enoyl, n-C18:1) [cytosol] → ADP [cytosol] + H+ [cytosol] + Phosphate [cytosol] + Phosphatidylglycerophosphate (dioctadec-11-enoyl, n-C18:1) [periplasm]
   Genes: msbA

236. Protoheme transport via ABC system (periplasm), EC 3.6.3.41
   ATP [cytosol] + H2O [cytosol] + Protoheme [cytosol] → ADP [cytosol] + H+ [cytosol] + Phosphate [cytosol] + Protoheme [periplasm]
   Genes: ccmA and ccmB and ccmC and ccmD and ccmE

237. L-phenylalanine reversible transport via proton symport (periplasm)
   H+ [periplasm] + L-Phenylalanine [periplasm] ⇌ H+ [cytosol] + L-Phenylalanine [cytosol]
   Genes: yddG or aroP or pheP

238. Pantothenate sodium symporter (periplasm)
   Sodium [periplasm] + (R)-Pantothenate [periplasm] → Sodium [cytosol] + (R)-Pantothenate [cytosol]
   Genes: panF

239. Propanal transport via channel (periplasm)
   Propanal [cytosol] ⇌ Propanal [periplasm]

240. Na+/Propionate symporter (periplasm)
   Sodium [periplasm] + Propionate (n-C3:0) [periplasm] → Sodium [cytosol] + Propionate (n-C3:0) [cytosol]
   Genes: putP

241. 3-phenylpropionate transport via proton symport, reversible (periplasm)
   H+ [periplasm] + Phenylpropanoate [periplasm] ⇌ H+ [cytosol] + Phenylpropanoate [cytosol]
   Genes: hcaT

242. L-Prolinylglycine (Pro-Gly) transport via ABC system (periplasm)
   ATP [cytosol] + H2O [cytosol] + L-Prolinylglycine [periplasm] → ADP [cytosol] + H+ [cytosol] + Phosphate [cytosol] + L-Prolinylglycine [cytosol]
   Genes: dppA and dppB and dppC and dppD and dppF

243. L-proline transport via ABC system (periplasm)
   ATP [cytosol] + H2O [cytosol] + L-Proline [periplasm] → ADP [cytosol] + H+ [cytosol] + Phosphate [cytosol] + L-Proline [cytosol]
   Genes: proV and proW and proX

244. L-proline reversible transport via proton symport (periplasm)
   H+ [periplasm] + L-Proline [periplasm] ⇌ H+ [cytosol] + L-Proline [cytosol]
   Genes: proP

245. Na+/Proline-L symporter (periplasm)
   Sodium [periplasm] + L-Proline [periplasm] → Sodium [cytosol] + L-Proline [cytosol]
   Genes: putP

246. Psicoselysine transport via proton symport (periplasm)
   H+ [periplasm] + Psicoselysine [periplasm] → H+ [cytosol] + Psicoselysine [cytosol]
   Genes: frlA

247. Putrescine transport via ABC system (periplasm), EC 3.6.3.31
   ATP [cytosol] + H2O [cytosol] + Putrescine [periplasm] → ADP [cytosol] + H+ [cytosol] + Phosphate [cytosol] + Putrescine [cytosol]
   Genes: (potF and potG and potH and potI) or (potA and potB and potC and potD) or (ydcS and ydcT and ydcU and ydcV)

248. Putrescine/ornithine antiporter (periplasm)
   Ornithine [cytosol] + Putrescine [periplasm] ⇌ Putrescine [cytosol] + Ornithine [periplasm]
   Genes: potE

249. Arginine/ornithine antiporter (periplasm)
   Ornithine [cytosol] + L-Arginine [periplasm] ⇌ L-Arginine [cytosol] + Ornithine [periplasm]
   Genes: ydgI

250. Arginine/agmatine antiport (periplasm)
   Agmatine [cytosol] + L-Arginine [periplasm] ⇌ L-Arginine [cytosol] + Agmatine [periplasm]
   Genes: adiC

251. L-arginine transport out via proton antiport (cytoplasm to periplasm)
   L-Arginine [cytosol] + H+ [periplasm] → H+ [cytosol] + L-Arginine [periplasm]
   Genes: argO

252. L-arginine transport via ABC system (periplasm), EC 3.6.3.21
   ATP [cytosol] + H2O [cytosol] + L-Arginine [periplasm] → ADP [cytosol] + L-Arginine [cytosol] + H+ [cytosol] + Phosphate [cytosol]
   Genes: (argT and hisM and hisP and hisQ) or (artI and artJ and artM and artP and artQ)

253. Ornithine transport via ABC system (periplasm), EC 3.6.3.21
   ATP [cytosol] + H2O [cytosol] + Ornithine [periplasm] → ADP [cytosol] + H+ [cytosol] + Ornithine [cytosol] + Phosphate [cytosol]
   Genes: argT and hisM and hisP and hisQ

254. Putrescine transport in via proton symport
   H+ [periplasm] + Putrescine [periplasm] → H+ [cytosol] + Putrescine [cytosol]
   Genes: puuP or potE

255. Pyridoxamine import
   Pyridoxamine [periplasm] → Pyridoxamine [cytosol]

256. Pyridoxine import
   Pyridoxine [periplasm] → Pyridoxine [cytosol]

257. Pyridoxal import
   Pyridoxal [periplasm] → Pyridoxal [cytosol]

258. Quinate transport (periplasm)
   Quinate [periplasm] ⇌ Quinate [cytosol]

259. D-ribose transport via ABC system (periplasm), EC 3.6.3.17
   ATP [cytosol] + H2O [cytosol] + D-Ribose [periplasm] → ADP [cytosol] + H+ [cytosol] + Phosphate [cytosol] + D-Ribose [cytosol]
   Genes: (yjfF and ytfQ and ytfR and ytfT) or (rbsA and rbsB and rbsC and rbsD) or (alsA and alsB and alsC)

260. L-rhamnose transport via proton symport (periplasm)
   H+ [periplasm] + L-Rhamnose [periplasm] → H+ [cytosol] + L-Rhamnose [cytosol]
   Genes: rhaT

261. D-sorbitol transport via PEP:Pyr PTS (periplasm)
   Phosphoenolpyruvate [cytosol] + D-Sorbitol [periplasm] → Pyruvate [cytosol] + D-Sorbitol 6-phosphate [cytosol]
   Genes: ptsH and ptsI and srlA and srlB and srlE

262. L-serine reversible transport via proton symport (periplasm)
   H+ [periplasm] + L-Serine [periplasm] ⇌ H+ [cytosol] + L-Serine [cytosol]
   Genes: sdaC or tdcC

263. L-serine via sodium symport (periplasm)
   Sodium [periplasm] + L-Serine [periplasm] → Sodium [cytosol] + L-Serine [cytosol]
   Genes: sstT

264. Shikimate transport in via proton symport (periplasm)
   H+ [periplasm] + Shikimate [periplasm] → H+ [cytosol] + Shikimate [cytosol]
   Genes: shiA

265. Sucrose transport via PEP:Pyr  (periplasm)
   Phosphoenolpyruvate [cytosol] + Sucrose [periplasm] → Pyruvate [cytosol] + Sucrose 6-phosphate [cytosol]
   Genes: crr and murP and ptsH and ptsI

266. Sulfoacetate transport via ABC system (periplasm)
   ATP [cytosol] + H2O [cytosol] + Sulfoacetate [periplasm] → ADP [cytosol] + H+ [cytosol] + Phosphate [cytosol] + Sulfoacetate [cytosol]
   Genes: ssuA and ssuB and ssuC

267. D-tartrate transport via proton symport (3 H) (periplasm)
   3 H+ [periplasm] + D-tartrate [periplasm] → 3 H+ [cytosol] + D-tartrate [cytosol]
   Genes: dcuB

268. Taurine transport via ABC system (periplasm), EC 3.6.3.36
   ATP [cytosol] + H2O [cytosol] + Taurine [periplasm] → ADP [cytosol] + H+ [cytosol] + Phosphate [cytosol] + Taurine [cytosol]
   Genes: tauA and tauB and tauC

269. Thiol:disulfide reductase (DsbC)
   Fused thiol:disulfide interchange protein (reduced) [cytosol] + Protein disulfide isomerase II (oxidized) [periplasm] → Fused thiol:disulfide interchange protein (oxidized) [cytosol] + Protein disulfide isomerase II (reduced) [periplasm]
   Genes: dsbC and dsbD

270. Thiol:disulfide reductase (DsbG)
   Fused thiol:disulfide interchange protein (reduced) [cytosol] + Periplasmic disulfide isomerase/thiol-disulphide oxidase (oxidized) [periplasm] → Fused thiol:disulfide interchange protein (oxidized) [cytosol] + Periplasmic disulfide isomerase/thiol-disulphide oxidase (reduced) [periplasm]
   Genes: dsbD and dsbG

271. Thymidine transport in via proton symport (periplasm)
   H+ [periplasm] + Thymidine [periplasm] → H+ [cytosol] + Thymidine [cytosol]
   Genes: nupC or nupG

272. Thymidine transport in via proton symport (periplasm)
   H+ [periplasm] + Thymidine [periplasm] ⇌ H+ [cytosol] + Thymidine [cytosol]
   Genes: xapB

273. Thiamine transport via ABC system (periplasm)
   ATP [cytosol] + H2O [cytosol] + Thiamin [periplasm] → ADP [cytosol] + H+ [cytosol] + Phosphate [cytosol] + Thiamin [cytosol]
   Genes: thiB and thiP and thiQ

274. Thymine transport out via proton antiport (periplasm)
   Thymine [cytosol] + H+ [periplasm] → H+ [cytosol] + Thymine [periplasm]

275. Trehalose transport via PEP:Pyr PTS (periplasm), EC 2.7.1.69
   Phosphoenolpyruvate [cytosol] + Trehalose [periplasm] → Pyruvate [cytosol] + Alpha,alpha'-Trehalose 6-phosphate [cytosol]
   Genes: crr and ptsH and ptsI and treB

276. L-tryptophan reversible transport via proton symport (periplasm)
   H+ [periplasm] + L-Tryptophan [periplasm] ⇌ H+ [cytosol] + L-Tryptophan [cytosol]
   Genes: mtr or tnaB or yddG or aroP

277. L-tyrosine reversible transport via proton symport (periplasm)
   H+ [periplasm] + L-Tyrosine [periplasm] ⇌ H+ [cytosol] + L-Tyrosine [cytosol]
   Genes: yddG or tyrP or aroP or pheP

278. Uracil transport in via proton symport (periplasm)
   H+ [periplasm] + Uracil [periplasm] → H+ [cytosol] + Uracil [cytosol]
   Genes: uraA

279. Uracil transport in via proton symport (periplasm)
   H+ [periplasm] + Uracil [periplasm] ⇌ H+ [cytosol] + Uracil [cytosol]
   Genes: rutG

280. Urea transport via facilitate diffusion (periplasm)
   Urea [periplasm] ⇌ Urea [cytosol]
   Genes: glpF

281. Uridine transport in via proton symport (periplasm)
   H+ [periplasm] + Uridine [periplasm] → H+ [cytosol] + Uridine [cytosol]
   Genes: nupC or nupG

282. Uridine transport in via proton symport (periplasm)
   H+ [periplasm] + Uridine [periplasm] ⇌ H+ [cytosol] + Uridine [cytosol]
   Genes: xapB

283. L-valine transport via ABC system (periplasm)
   ATP [cytosol] + H2O [cytosol] + L-Valine [periplasm] → ADP [cytosol] + H+ [cytosol] + Phosphate [cytosol] + L-Valine [cytosol]
   Genes: livF and livG and livH and livJ and livM

284. L-valine reversible transport via proton symport (periplasm)
   H+ [periplasm] + L-Valine [periplasm] ⇌ H+ [cytosol] + L-Valine [cytosol]
   Genes: brnQ or (ygaH and ygaZ)

285. Xanthine transport in via proton symport (periplasm)
   H+ [periplasm] + Xanthine [periplasm] → H+ [cytosol] + Xanthine [cytosol]
   Genes: xanP or xanQ

286. Xanthine reversible transport (periplasm)
   Xanthine [periplasm] ⇌ Xanthine [cytosol]

287. Xanthosine transport via proton symport (periplasm)
   H+ [periplasm] + Xanthosine [periplasm] ⇌ H+ [cytosol] + Xanthosine [cytosol]
   Genes: xapB

288. L-xylulose transport in via proton symport (periplasm)
   H+ [periplasm] + L-Xylulose [periplasm] → H+ [cytosol] + L-Xylulose [cytosol]
   Genes: yiaM and yiaN and yiaO

289. D-xylose transport via ABC system (periplasm)
   ATP [cytosol] + H2O [cytosol] + D-Xylose [periplasm] → ADP [cytosol] + H+ [cytosol] + Phosphate [cytosol] + D-Xylose [cytosol]
   Genes: xylF and xylG and xylH

290. D-xylose transport in via proton symport (periplasm)
   H+ [periplasm] + D-Xylose [periplasm] → H+ [cytosol] + D-Xylose [cytosol]
   Genes: xylE

291. L-arabinose transport via ABC system (periplasm), EC 3.6.3.17
   ATP [cytosol] + H2O [cytosol] + L-Arabinose [periplasm] → ADP [cytosol] + L-Arabinose [cytosol] + H+ [cytosol] + Phosphate [cytosol]
   Genes: araF and araG and araH

292. L-arabinose transport via proton symport (periplasm)
   L-Arabinose [periplasm] + H+ [periplasm] ⇌ L-Arabinose [cytosol] + H+ [cytosol]
   Genes: araE

293. L-arabinose transport via proton antiport (periplasm)
   L-Arabinose [cytosol] + H+ [periplasm] → H+ [cytosol] + L-Arabinose [periplasm]
   Genes: ydeA

294. Lysine/Cadaverine antiporter (periplasm)
   1,5-Diaminopentane [cytosol] + H+ [periplasm] + L-Lysine [periplasm] → H+ [cytosol] + L-Lysine [cytosol] + 1,5-Diaminopentane [periplasm]
   Genes: cadB

295. L-lysine transport out via proton antiport (cytoplasm to periplasm)
   L-Lysine [cytosol] + H+ [periplasm] → H+ [cytosol] + L-Lysine [periplasm]
   Genes: argO

296. L-lysine transport via ABC system (periplasm), EC 3.6.3.21
   ATP [cytosol] + H2O [cytosol] + L-Lysine [periplasm] → ADP [cytosol] + H+ [cytosol] + L-Lysine [cytosol] + Phosphate [cytosol]
   Genes: argT and hisM and hisP and hisQ

297. L-lysine transport in via proton symport (periplasm)
   H+ [periplasm] + L-Lysine [periplasm] → H+ [cytosol] + L-Lysine [cytosol]
   Genes: lysP

298. Citrate transport out via proton antiport (periplasm)
   Citrate [cytosol] + H+ [periplasm] → H+ [cytosol] + Citrate [periplasm]

299. Citrate transport via succinate antiport (periplasm)
   Succinate [cytosol] + Citrate [periplasm] → Citrate [cytosol] + Succinate [periplasm]
   Genes: citT

300. Succinate transport via proton symport (2 H) (periplasm)
   2 H+ [periplasm] + Succinate [periplasm] → 2 H+ [cytosol] + Succinate [cytosol]
   Genes: dctA

301. Succinate:aspartate antiporter (periplasm)
   Succinate [cytosol] + L-Aspartate [periplasm] → L-Aspartate [cytosol] + Succinate [periplasm]
   Genes: dcuA or dcuB or dcuC Closed in the default model.

302. Succintate transport via proton symport (3 H) (periplasm)
   3 H+ [periplasm] + Succinate [periplasm] → 3 H+ [cytosol] + Succinate [cytosol]
   Genes: dcuB or dcuA

303. Succinate transport out via proton antiport (periplasm)
   Succinate [cytosol] + H+ [periplasm] → H+ [cytosol] + Succinate [periplasm]

304. Tartrate/succinate antiporter (periplasm)
   Succinate [cytosol] + L-tartrate [periplasm] ⇌ L-tartrate [cytosol] + Succinate [periplasm]
   Genes: ttdT

305. Succinate:fumarate antiporter (periplasm)
   Succinate [cytosol] + Fumarate [periplasm] → Fumarate [cytosol] + Succinate [periplasm]
   Genes: dcuB or dcuC or dcuA Closed in the default model.

306. Succinate:malate antiporter (periplasm)
   Succinate [cytosol] + L-Malate [periplasm] → L-Malate [cytosol] + Succinate [periplasm]
   Genes: dcuA or dcuB or dcuC Closed in the default model.

307. L-malate transport out via proton antiport (periplasm)
   L-Malate [cytosol] + H+ [periplasm] → H+ [cytosol] + L-Malate [periplasm]

308. Malate transport via proton symport (2 H) (periplasm)
   2 H+ [periplasm] + L-Malate [periplasm] → 2 H+ [cytosol] + L-Malate [cytosol]
   Genes: dctA

309. Malate transport via proton symport (3 H) (periplasm)
   3 H+ [periplasm] + L-Malate [periplasm] → 3 H+ [cytosol] + L-Malate [cytosol]
   Genes: dcuB or dcuA

310. Succinate:D-tartrate antiporter (periplasm)
   Succinate [cytosol] + D-tartrate [periplasm] → D-tartrate [cytosol] + Succinate [periplasm]
   Genes: dcuB Closed in the default model.

311. D-carnitine transport via ABC system (periplasm)
   ATP [cytosol] + H2O [cytosol] + D-Carnitine [periplasm] → ADP [cytosol] + D-Carnitine [cytosol] + H+ [cytosol] + Phosphate [cytosol]
   Genes: proV and proW and proX

312. D-carnitine outward transport (H+ antiport)
   D-Carnitine [periplasm] + H+ [periplasm] ⇌ D-Carnitine [cytosol] + H+ [cytosol]
   Genes: proP

313. L-carnitine/D-carnitine antiporter (periplasm)
   D-Carnitine [cytosol] + L-Carnitine [periplasm] → L-Carnitine [cytosol] + D-Carnitine [periplasm]
   Genes: caiT

314. L-cysteine export via ABC system (cytoplasm to periplasm), EC 3.6.3.21
   ATP [cytosol] + L-Cysteine [cytosol] + H2O [cytosol] → ADP [cytosol] + H+ [cytosol] + Phosphate [cytosol] + L-Cysteine [periplasm]
   Genes: cydC and cydD

315. L-cysteine uptake via ABC system (periplasm), EC 3.6.3.21
   ATP [cytosol] + H2O [cytosol] + L-Cysteine [periplasm] → ADP [cytosol] + L-Cysteine [cytosol] + H+ [cytosol] + Phosphate [cytosol]

316. L-cysteine export via facilitated transport
   L-Cysteine [cytosol] → L-Cysteine [periplasm]
   Genes: eamB or eamA

317. Formate transport via proton symport (uptake only, periplasm)
   Formate [periplasm] + H+ [periplasm] → Formate [cytosol] + H+ [cytosol]
   Genes: focA or focB

318. Formate transport via diffusion (cytoplasm to periplasm)
   Formate [cytosol] → Formate [periplasm]
   Genes: focA or focB

319. Glutathione export via ABC system (cytoplasm to periplasm)
   ATP [cytosol] + Reduced glutathione [cytosol] + H2O [cytosol] → ADP [cytosol] + H+ [cytosol] + Phosphate [cytosol] + Reduced glutathione [periplasm]
   Genes: cydC and cydD

320. Reduced glutathione via ABC system (periplasm)
   ATP [cytosol] + H2O [cytosol] + Reduced glutathione [periplasm] → ADP [cytosol] + Reduced glutathione [cytosol] + H+ [cytosol] + Phosphate [cytosol]
   Genes: gsiA and gsiB and gsiC and gsiD

321. Indole transport via proton symport, irreversible (periplasm)
   H+ [cytosol] + Indole [cytosol] → H+ [periplasm] + Indole [periplasm]
   Genes: (acrE and acrF) and tolC

322. Indole transport via proton symport, reversible (periplasm)
   H+ [periplasm] + Indole [periplasm] ⇌ H+ [cytosol] + Indole [cytosol]
   Genes: mtr

323. Lactose transport via proton aniport (periplasm)
   Lactose [cytosol] + H+ [periplasm] → H+ [cytosol] + Lactose [periplasm]
   Genes: setB or setA or ydeA

324. Lactose transport via proton symport (periplasm)
   H+ [periplasm] + Lactose [periplasm] ⇌ H+ [cytosol] + Lactose [cytosol]
   Genes: lacY

325. Melibiose transport in via symport (periplasm)
   H+ [periplasm] + Melibiose [periplasm] → H+ [cytosol] + Melibiose [cytosol]
   Genes: melB

326. Melibiose transport in via antiport (periplasm)
   Melibiose [cytosol] + H+ [periplasm] → H+ [cytosol] + Melibiose [periplasm]
   Genes: ydeA

327. Spermidine transport via ABC system (periplasm), EC 3.6.3.31
   ATP [cytosol] + H2O [cytosol] + Spermidine [periplasm] → ADP [cytosol] + H+ [cytosol] + Phosphate [cytosol] + Spermidine [cytosol]
   Genes: (potA and potB and potC and potD) or (ydcS and ydcT and ydcU and ydcV)

328. Spermidine transport out via proton antiport (periplasm)
   Spermidine [cytosol] + H+ [periplasm] → H+ [cytosol] + Spermidine [periplasm]
   Genes: mdtI and mdtJ

329. L-threonine transport via ABC system (periplasm)
   ATP [cytosol] + H2O [cytosol] + L-Threonine [periplasm] → ADP [cytosol] + H+ [cytosol] + Phosphate [cytosol] + L-Threonine [cytosol]
   Genes: livF and livG and livH and livJ and livM

330. L-threonine efflux transport via proton antiport (periplasm)
   L-Threonine [cytosol] + H+ [periplasm] → H+ [cytosol] + L-Threonine [periplasm]
   Genes: rhtA or rhtC

331. L-threonine reversible transport via proton symport (periplasm)
   H+ [periplasm] + L-Threonine [periplasm] ⇌ H+ [cytosol] + L-Threonine [cytosol]
   Genes: tdcC

332. L-threonine  via sodium symport (periplasm)
   Sodium [periplasm] + L-Threonine [periplasm] → Sodium [cytosol] + L-Threonine [cytosol]
   Genes: sstT

Subsystem: Transport, Inner Membrane